# Biosynthesis of amino acids - Acinetobacter corruptisaponis
KEGG pathway acot01230
Organism: Acinetobacter corruptisaponis (Prokaryotes > Bacteria > other Gammaproteobacteria > Acinetobacter)
Derived from the reference map by orthology, which does not show that the pathway is active here.
Only part of this genome's gene assignments is listed here.
Class: Pathway map

## Valine/isoleucine biosynthesis, pyruvate => valine / 2-oxobutanoate => isoleucine (module M00019, complete in this genome)
Step 1: Pyruvate => (S)-2-Acetolactate. (S)-2-Acetolactate + CO2 <=> 2 Pyruvate (R00226, EC 2.2.1.6). Catalysed by acetolactate synthase I/III small subunit: ilvN (QLH32_13790).
Step 2: (S)-2-Acetolactate <=> 3-Hydroxy-3-methyl-2-oxobutanoic acid (R05071, EC 1.1.1.86). Catalysed by ketol-acid reductoisomerase: ilvC (QLH32_13795).
Step 3: 3-Hydroxy-3-methyl-2-oxobutanoic acid => (R)-2,3-Dihydroxy-3-methylbutanoate. (R)-2,3-Dihydroxy-3-methylbutanoate + NADP+ <=> 3-Hydroxy-3-methyl-2-oxobutanoic acid + NADPH + H+ (R04440, EC 1.1.1.86). Catalysed by ketol-acid reductoisomerase: ilvC.
  Alternative to steps 2-3: (S)-2-Acetolactate => (R)-2,3-Dihydroxy-3-methylbutanoate. (R)-2,3-Dihydroxy-3-methylbutanoate + NADP+ <=> (S)-2-Acetolactate + NADPH + H+ (R04439, EC 1.1.1.86). Catalysed by ketol-acid reductoisomerase: ilvC.
Step 4: (R)-2,3-Dihydroxy-3-methylbutanoate => 3-Methyl-2-oxobutanoic acid. (R)-2,3-Dihydroxy-3-methylbutanoate <=> 3-Methyl-2-oxobutanoic acid + H2O (R04441, EC 4.2.1.9). Catalysed by dihydroxy-acid dehydratase: ilvD (QLH32_11100).
Step 5: 3-Methyl-2-oxobutanoic acid <=> L-Valine. L-Valine + 2-Oxoglutarate <=> 3-Methyl-2-oxobutanoic acid + L-Glutamate (R01214, EC 2.6.1.42). Catalysed by branched-chain amino acid aminotransferase: QLH32_07930.
Step 6: New starting compound: 2-Oxobutanoate => (S)-2-Aceto-2-hydroxybutanoate. Pyruvate + 2-Oxobutanoate <=> (S)-2-Aceto-2-hydroxybutanoate + CO2 (R08648, EC 2.2.1.6). Catalysed by acetolactate synthase I/III small subunit: ilvN.
Step 7: (S)-2-Aceto-2-hydroxybutanoate <=> (R)-3-Hydroxy-3-methyl-2-oxopentanoate (R05069, EC 1.1.1.86). Catalysed by ketol-acid reductoisomerase: ilvC.
Step 8: (R)-3-Hydroxy-3-methyl-2-oxopentanoate => (R)-2,3-Dihydroxy-3-methylpentanoate. (R)-2,3-Dihydroxy-3-methylpentanoate + NADP+ <=> (R)-3-Hydroxy-3-methyl-2-oxopentanoate + NADPH + H+ (R05068, EC 1.1.1.86). Catalysed by ketol-acid reductoisomerase: ilvC.
Step 9: (R)-2,3-Dihydroxy-3-methylpentanoate => (S)-3-Methyl-2-oxopentanoic acid. (R)-2,3-Dihydroxy-3-methylpentanoate <=> (S)-3-Methyl-2-oxopentanoic acid + H2O (R05070, EC 4.2.1.9). Catalysed by dihydroxy-acid dehydratase: ilvD.
Step 10: (S)-3-Methyl-2-oxopentanoic acid <=> L-Isoleucine. L-Isoleucine + 2-Oxoglutarate <=> (S)-3-Methyl-2-oxopentanoic acid + L-Glutamate (R02199, EC 2.6.1.42). Catalysed by branched-chain amino acid aminotransferase: QLH32_07930.

## Lysine biosynthesis, succinyl-DAP pathway, aspartate => lysine (module M00016, complete in this genome)
Step 1: L-Aspartate => 4-Phospho-L-aspartate. Reaction R00480.
Step 2: 4-Phospho-L-aspartate => L-Aspartate 4-semialdehyde. L-Aspartate 4-semialdehyde + Orthophosphate + NADP+ <=> 4-Phospho-L-aspartate + NADPH + H+ (R02291, EC 1.2.1.11). Catalysed by aspartate-semialdehyde dehydrogenase: asd (QLH32_08510).
Step 3: L-Aspartate 4-semialdehyde => (2S,4S)-4-Hydroxy-2,3,4,5-tetrahydrodipicolinate. L-Aspartate 4-semialdehyde + Pyruvate <=> (2S,4S)-4-Hydroxy-2,3,4,5-tetrahydrodipicolinate + H2O (R10147, EC 4.3.3.7). Catalysed by 4-hydroxy-tetrahydrodipicolinate synthase: dapA (QLH32_11270).
Step 4: (2S,4S)-4-Hydroxy-2,3,4,5-tetrahydrodipicolinate => 2,3,4,5-Tetrahydrodipicolinate. 2,3,4,5-Tetrahydrodipicolinate + NAD+ + H2O <=> (2S,4S)-4-Hydroxy-2,3,4,5-tetrahydrodipicolinate + NADH + H+ (R04198, EC 1.17.1.8). Catalysed by 4-hydroxy-tetrahydrodipicolinate reductase: dapB (QLH32_11160). Alternatively: 2,3,4,5-Tetrahydrodipicolinate + NADP+ + H2O <=> (2S,4S)-4-Hydroxy-2,3,4,5-tetrahydrodipicolinate + NADPH + H+ (R04199, EC 1.17.1.8). Catalysed by 4-hydroxy-tetrahydrodipicolinate reductase: dapB.
Step 5: 2,3,4,5-Tetrahydrodipicolinate => N-Succinyl-2-L-amino-6-oxoheptanedioate. Succinyl-CoA + 2,3,4,5-Tetrahydrodipicolinate + H2O <=> CoA + N-Succinyl-2-L-amino-6-oxoheptanedioate (R04365, EC 2.3.1.117). Catalysed by 2,3,4,5-tetrahydropyridine-2,6-dicarboxylate N-succinyltransferase: dapD (QLH32_16795).
Step 6: N-Succinyl-2-L-amino-6-oxoheptanedioate => N-Succinyl-LL-2,6-diaminoheptanedioate. N-Succinyl-LL-2,6-diaminoheptanedioate + 2-Oxoglutarate <=> N-Succinyl-2-L-amino-6-oxoheptanedioate + L-Glutamate (R04475, EC 2.6.1.17). Catalysed by N-succinyldiaminopimelate aminotransferase: dapC (QLH32_00790).
Step 7: N-Succinyl-LL-2,6-diaminoheptanedioate => LL-2,6-Diaminoheptanedioate. N-Succinyl-LL-2,6-diaminoheptanedioate + H2O <=> Succinate + LL-2,6-Diaminoheptanedioate (R02734, EC 3.5.1.18). Catalysed by succinyl-diaminopimelate desuccinylase: dapE (QLH32_07375).
Step 8: LL-2,6-Diaminoheptanedioate <=> meso-2,6-Diaminoheptanedioate (R02735, EC 5.1.1.7). Catalysed by diaminopimelate epimerase: dapF (QLH32_16460).
Step 9: meso-2,6-Diaminoheptanedioate => L-Lysine. meso-2,6-Diaminoheptanedioate <=> L-Lysine + CO2 (R00451, EC 4.1.1.20). Catalysed by diaminopimelate decarboxylase: lysA (QLH32_16455).

## Histidine biosynthesis, PRPP => histidine (module M00026, complete in this genome)
Step 1: 5-Phospho-alpha-D-ribose 1-diphosphate => 1-(5-Phospho-D-ribosyl)-ATP. 1-(5-Phospho-D-ribosyl)-ATP + Diphosphate <=> ATP + 5-Phospho-alpha-D-ribose 1-diphosphate (R01071, EC 2.4.2.17). Catalysed by ATP phosphoribosyltransferase: hisG (QLH32_14380); ATP phosphoribosyltransferase regulatory subunit: QLH32_17270.
Step 2: 1-(5-Phospho-D-ribosyl)-ATP => Phosphoribosyl-AMP. 1-(5-Phospho-D-ribosyl)-ATP + H2O <=> Phosphoribosyl-AMP + Diphosphate (R04035, EC 3.6.1.31). Catalysed by phosphoribosyl-AMP cyclohydrolase / phosphoribosyl-ATP pyrophosphohydrolase: hisIE (QLH32_09075).
Step 3: Phosphoribosyl-AMP => 5-(5-Phospho-D-ribosylaminoformimino)-1-(5-phosphoribosyl)-imidazole-4-carboxamide. Phosphoribosyl-AMP + H2O <=> 5-(5-Phospho-D-ribosylaminoformimino)-1-(5-phosphoribosyl)-imidazole-4-carboxamide (R04037, EC 3.5.4.19). Catalysed by phosphoribosyl-AMP cyclohydrolase / phosphoribosyl-ATP pyrophosphohydrolase: hisIE.
Step 4: 5-(5-Phospho-D-ribosylaminoformimino)-1-(5-phosphoribosyl)-imidazole-4-carboxamide <=> N-(5'-Phospho-D-1'-ribulosylformimino)-5-amino-1-(5''-phospho-D-ribosyl)-4-imidazolecarboxamide (R04640, EC 5.3.1.16). Catalysed by phosphoribosylformimino-5-aminoimidazole carboxamide ribotide isomerase: hisA (QLH32_12080).
Step 5: N-(5'-Phospho-D-1'-ribulosylformimino)-5-amino-1-(5''-phospho-D-ribosyl)-4-imidazolecarboxamide => D-erythro-1-(Imidazol-4-yl)glycerol 3-phosphate. N-(5'-Phospho-D-1'-ribulosylformimino)-5-amino-1-(5''-phospho-D-ribosyl)-4-imidazolecarboxamide + L-Glutamine <=> D-erythro-1-(Imidazol-4-yl)glycerol 3-phosphate + 1-(5'-Phosphoribosyl)-5-amino-4-imidazolecarboxamide + L-Glutamate (R04558, EC 4.3.2.10). Catalysed by imidazole glycerol-phosphate synthase subunit HisF: hisF (QLH32_12050); imidazole glycerol-phosphate synthase subunit HisH: hisH (QLH32_12095).
Step 6: D-erythro-1-(Imidazol-4-yl)glycerol 3-phosphate => 3-(Imidazol-4-yl)-2-oxopropyl phosphate. D-erythro-1-(Imidazol-4-yl)glycerol 3-phosphate <=> 3-(Imidazol-4-yl)-2-oxopropyl phosphate + H2O (R03457, EC 4.2.1.19). Catalysed by imidazoleglycerol-phosphate dehydratase: hisB (QLH32_12100).
Step 7: 3-(Imidazol-4-yl)-2-oxopropyl phosphate => L-Histidinol phosphate. L-Histidinol phosphate + 2-Oxoglutarate <=> 3-(Imidazol-4-yl)-2-oxopropyl phosphate + L-Glutamate (R03243, EC 2.6.1.9). Catalysed by histidinol-phosphate aminotransferase: hisC (QLH32_14390).
Step 8: L-Histidinol phosphate => L-Histidinol. Reaction R03013.
Step 9: L-Histidinol => L-Histidinal. L-Histidinol + NAD+ <=> L-Histidinal + NADH + H+ (R03012, EC 1.1.1.23). Catalysed by histidinol dehydrogenase: hisD (QLH32_14385).
Step 10: L-Histidinal => L-Histidine. L-Histidinal + H2O + NAD+ <=> L-Histidine + NADH + H+ (R01163, EC 1.1.1.23). Catalysed by histidinol dehydrogenase: hisD.

## Pentose phosphate pathway, non-oxidative phase, fructose-6P => ribose-5P (module M00007, complete in this genome)
Step 1: D-Fructose 6-phosphate + D-Glyceraldehyde 3-phosphate <=> D-Erythrose 4-phosphate + D-Xylulose 5-phosphate (R01067, EC 2.2.1.1). Catalysed by transketolase: tkt (QLH32_02580).
Step 2: D-Erythrose 4-phosphate + D-Fructose 6-phosphate <=> Sedoheptulose 7-phosphate + D-Glyceraldehyde 3-phosphate. Sedoheptulose 7-phosphate + D-Glyceraldehyde 3-phosphate <=> D-Erythrose 4-phosphate + D-Fructose 6-phosphate (R08575, EC 2.2.1.2). Catalysed by transaldolase: tal (QLH32_03500).
Step 3: Sedoheptulose 7-phosphate + D-Glyceraldehyde 3-phosphate <=> D-Ribose 5-phosphate + D-Xylulose 5-phosphate (R01641, EC 2.2.1.1). Catalysed by transketolase: tkt.
Step 4: D-Xylulose 5-phosphate <=> D-Ribulose 5-phosphate. D-Ribulose 5-phosphate <=> D-Xylulose 5-phosphate (R01529, EC 5.1.3.1). Catalysed by ribulose-phosphate 3-epimerase: rpe (QLH32_14475).
Step 5: D-Ribulose 5-phosphate <=> D-Ribose 5-phosphate. D-Ribose 5-phosphate <=> D-Ribulose 5-phosphate (R01056, EC 5.3.1.6). Catalysed by ribose 5-phosphate isomerase A: rpiA (QLH32_01170).

## Shikimate pathway, phosphoenolpyruvate + erythrose-4P => chorismate (module M00022, complete in this genome)
Step 1: Phosphoenolpyruvate + D-Erythrose 4-phosphate => 2-Dehydro-3-deoxy-D-arabino-heptonate 7-phosphate. Reaction R01826.
Step 2: 2-Dehydro-3-deoxy-D-arabino-heptonate 7-phosphate => 3-Dehydroquinate. 2-Dehydro-3-deoxy-D-arabino-heptonate 7-phosphate <=> 3-Dehydroquinate + Orthophosphate (R03083, EC 4.2.3.4). Catalysed by 3-dehydroquinate synthase: aroB (QLH32_12415).
Step 3: 3-Dehydroquinate => 3-Dehydroshikimate. 3-Dehydroquinate <=> 3-Dehydroshikimate + H2O (R03084, EC 4.2.1.10). Catalysed by 3-dehydroquinate dehydratase I: aroD (QLH32_00725); 3-dehydroquinate dehydratase II: aroQ (QLH32_02200).
Step 4: 3-Dehydroshikimate => Shikimate. Shikimate + NADP+ <=> 3-Dehydroshikimate + NADPH + H+ (R02413, EC 1.1.1.25). Catalysed by shikimate dehydrogenase: aroE (QLH32_12895).
Step 5: Shikimate => Shikimate 3-phosphate. Reaction R02412.
Step 6: Shikimate 3-phosphate => 5-O-(1-Carboxyvinyl)-3-phosphoshikimate. Reaction R03460.
Step 7: 5-O-(1-Carboxyvinyl)-3-phosphoshikimate => Chorismate. 5-O-(1-Carboxyvinyl)-3-phosphoshikimate <=> Chorismate + Orthophosphate (R01714, EC 4.2.3.5). Catalysed by chorismate synthase: aroC (QLH32_01720).

## Tryptophan biosynthesis, chorismate => tryptophan (module M00023, complete in this genome)
Step 1: Chorismate => Anthranilate. Chorismate + Ammonia <=> Anthranilate + Pyruvate + H2O (R00985, EC 4.1.3.27). Catalysed by anthranilate synthase component I: trpE (QLH32_09465). Alternatively: Chorismate + L-Glutamine <=> Anthranilate + Pyruvate + L-Glutamate (R00986, EC 4.1.3.27). Catalysed by anthranilate synthase component I: trpE.
Step 2: Anthranilate => N-(5-Phospho-D-ribosyl)anthranilate. Reaction R01073.
Step 3: N-(5-Phospho-D-ribosyl)anthranilate => 1-(2-Carboxyphenylamino)-1-deoxy-D-ribulose 5-phosphate. Reaction R03509.
Step 4: 1-(2-Carboxyphenylamino)-1-deoxy-D-ribulose 5-phosphate => Indoleglycerol phosphate. 1-(2-Carboxyphenylamino)-1-deoxy-D-ribulose 5-phosphate <=> Indoleglycerol phosphate + CO2 + H2O (R03508, EC 4.1.1.48). Catalysed by indole-3-glycerol phosphate synthase: trpC (QLH32_04980).
Step 5: Indoleglycerol phosphate => L-Tryptophan. L-Serine + Indoleglycerol phosphate <=> L-Tryptophan + D-Glyceraldehyde 3-phosphate + H2O (R02722, EC 4.2.1.20). Catalysed by tryptophan synthase alpha chain: trpA (QLH32_07720).

## Serine biosynthesis, glycerate-3P => serine (module M00020, complete in this genome)
Step 1: 3-Phospho-D-glycerate <=> 3-Phosphonooxypyruvate. 3-Phospho-D-glycerate + NAD+ <=> 3-Phosphonooxypyruvate + NADH + H+ (R01513, EC 1.1.1.95). Catalysed by D-3-phosphoglycerate dehydrogenase / 2-oxoglutarate reductase: serA (QLH32_12710).
Step 2: 3-Phosphonooxypyruvate <=> O-Phospho-L-serine. O-Phospho-L-serine + 2-Oxoglutarate <=> 3-Phosphonooxypyruvate + L-Glutamate (R04173, EC 2.6.1.52). Catalysed by phosphoserine aminotransferase: serC (QLH32_16525).
Step 3: O-Phospho-L-serine => L-Serine. O-Phospho-L-serine + H2O <=> L-Serine + Orthophosphate (R00582, EC 3.1.3.3). Catalysed by phosphoserine phosphatase: serB (QLH32_11330); phosphoserine / homoserine phosphotransferase: thrH (QLH32_07130).

## Phenylalanine biosynthesis, chorismate => phenylpyruvate => phenylalanine (module M00024, complete in this genome)
Step 1: Chorismate <=> Prephenate (R01715, EC 5.4.99.5). Catalysed by chorismate mutase / prephenate dehydratase: pheA (QLH32_03040).
Step 2: Prephenate => Phenylpyruvate. Prephenate <=> Phenylpyruvate + H2O + CO2 (R01373, EC 4.2.1.51). Catalysed by chorismate mutase / prephenate dehydratase: pheA.
Step 3: Phenylpyruvate => L-Phenylalanine. L-Phenylalanine + 2-Oxoglutarate <=> Phenylpyruvate + L-Glutamate (R00694, EC 2.6.1.57, 2.6.1.9). Catalysed by histidinol-phosphate aminotransferase: hisC; aromatic-amino-acid transaminase: QLH32_10420.

## Ornithine biosynthesis, glutamate => ornithine (module M00028, complete in this genome)
Step 1: L-Glutamate => N-Acetyl-L-glutamate. Acetyl-CoA + L-Glutamate <=> CoA + N-Acetyl-L-glutamate (R00259, EC 2.3.1.1). Catalysed by amino-acid N-acetyltransferase: argA (QLH32_10620).
Step 2: N-Acetyl-L-glutamate => N-Acetyl-L-glutamate 5-phosphate. ATP + N-Acetyl-L-glutamate <=> ADP + N-Acetyl-L-glutamate 5-phosphate (R02649, EC 2.7.2.8). Catalysed by acetylglutamate kinase: argB (QLH32_15510).
Step 3: N-Acetyl-L-glutamate 5-phosphate => N-Acetyl-L-glutamate 5-semialdehyde. N-Acetyl-L-glutamate 5-semialdehyde + Orthophosphate + NADP+ <=> N-Acetyl-L-glutamate 5-phosphate + NADPH + H+ (R03443, EC 1.2.1.38). Catalysed by N-acetyl-gamma-glutamyl-phosphate reductase: argC (QLH32_01185).
Step 4: N-Acetyl-L-glutamate 5-semialdehyde => N-Acetylornithine. Reaction R02283.
Step 5: N-Acetylornithine => L-Ornithine. Reaction R00669 or R02282.

## Arginine biosynthesis, ornithine => arginine (module M00844, complete in this genome)
Step 1: Carbamoyl phosphate + L-Ornithine => L-Citrulline. Carbamoyl phosphate + L-Ornithine <=> Orthophosphate + L-Citrulline (R01398, EC 2.1.3.3). Catalysed by ornithine carbamoyltransferase: argF (QLH32_02030).
Step 2: L-Citrulline + L-Aspartate => N-(L-Arginino)succinate. ATP + L-Citrulline + L-Aspartate <=> AMP + Diphosphate + N-(L-Arginino)succinate (R01954, EC 6.3.4.5). Catalysed by argininosuccinate synthase: argG (QLH32_00035).
Step 3: N-(L-Arginino)succinate => L-Arginine + Fumarate. N-(L-Arginino)succinate <=> Fumarate + L-Arginine (R01086, EC 4.3.2.1). Catalysed by argininosuccinate lyase: argH (QLH32_09535).

## Citrate cycle, first carbon oxidation, oxaloacetate => 2-oxoglutarate (module M00010, complete in this genome)
Step 1: Oxaloacetate + Acetyl-CoA => Citrate. Citrate + CoA <=> Acetyl-CoA + H2O + Oxaloacetate (R00351, EC 2.3.3.1, 2.3.3.5). Catalysed by citrate synthase: gltA (QLH32_06740); 2-methylcitrate synthase: prpC (QLH32_10405).
Step 2: Citrate => Isocitrate. Citrate <=> cis-Aconitate + H2O (R01325, EC 4.2.1.3). Catalysed by aconitate hydratase A / 2-methylisocitrate dehydratase: acnA (QLH32_13890). Then: Isocitrate <=> cis-Aconitate + H2O (R01900, EC 4.2.1.3). Catalysed by aconitate hydratase A / 2-methylisocitrate dehydratase: acnA. Alternatively: Citrate <=> Isocitrate (R01324, EC 4.2.1.3). Catalysed by aconitate hydratase A / 2-methylisocitrate dehydratase: acnA.
Step 3: Isocitrate => 2-Oxoglutarate. Reaction R01899 then R00268 or R00267 or R00709.

## Proline biosynthesis, glutamate => proline (module M00015, complete in this genome)
Step 1: L-Glutamate => L-Glutamyl 5-phosphate. ATP + L-Glutamate <=> ADP + L-Glutamyl 5-phosphate (R00239, EC 2.7.2.11). Catalysed by glutamate 5-kinase: proB (QLH32_04865).
Step 2: L-Glutamyl 5-phosphate => L-Glutamate 5-semialdehyde. Reaction R03313.
Step 3: L-Glutamate 5-semialdehyde => (S)-1-Pyrroline-5-carboxylate. L-Glutamate 5-semialdehyde <=> (S)-1-Pyrroline-5-carboxylate + H2O (R03314). Non-enzymatic.
Step 4: (S)-1-Pyrroline-5-carboxylate => L-Proline. L-Proline + NADP+ <=> (S)-1-Pyrroline-5-carboxylate + NADPH + H+ (R01251, EC 1.5.1.2). Catalysed by pyrroline-5-carboxylate reductase: proC (QLH32_14270).

## Methionine biosynthesis, aspartate => homoserine => methionine (module M00017, partly present)
Step 1: L-Aspartate => 4-Phospho-L-aspartate. Reaction R00480.
Step 2: 4-Phospho-L-aspartate => L-Aspartate 4-semialdehyde. Reaction R02291 (asd), as in step 2 of module M00016.
Step 3: L-Aspartate 4-semialdehyde => L-Homoserine. Reaction R01773 or R01775.
Step 4: L-Homoserine => O-Succinyl-L-homoserine. Succinyl-CoA + L-Homoserine <=> CoA + O-Succinyl-L-homoserine (R01777, EC 2.3.1.46). Catalysed by homoserine O-acetyltransferase/O-succinyltransferase: QLH32_13400.
Step 5: O-Succinyl-L-homoserine => L-Cystathionine. Reaction R03260.
Step 6: From the product of step 3: L-Homoserine => O-Phospho-L-homoserine. ATP + L-Homoserine <=> ADP + O-Phospho-L-homoserine (R01771, EC 2.7.1.39). Catalysed by phosphoserine / homoserine phosphotransferase: thrH.
Step 7: O-Phospho-L-homoserine => L-Cystathionine. Reaction R13363.
Step 8: L-Cystathionine => L-Homocysteine. L-Cystathionine + H2O <=> L-Homocysteine + Ammonia + Pyruvate (R01286, EC 4.4.1.13). Catalysed by cysteine-S-conjugate beta-lyase: QLH32_13045.
Step 9: L-Homocysteine => L-Methionine. 5-Methyltetrahydrofolate + L-Homocysteine <=> Tetrahydrofolate + L-Methionine (R00946, EC 2.1.1.13). Catalysed by 5-methyltetrahydrofolate--homocysteine methyltransferase: metH (QLH32_16400).

## Isoleucine biosynthesis, pyruvate => 2-oxobutanoate (module M00535, partly present)
Step 1: Pyruvate => (R)-2-Methylmalate. Reaction R07399.
Step 2: (R)-2-Methylmalate => 2-Methylmaleate. (R)-2-Methylmalate <=> 2-Methylmaleate + H2O (R03896, EC 4.2.1.35). Catalysed by 3-isopropylmalate/(R)-2-methylmalate dehydratase large subunit: leuC (QLH32_08570); 3-isopropylmalate/(R)-2-methylmalate dehydratase small subunit: leuD (QLH32_08565).
Step 3: 2-Methylmaleate => D-erythro-3-Methylmalate. 2-Methylmaleate + H2O <=> D-erythro-3-Methylmalate (R03898, EC 4.2.1.35). Catalysed by 3-isopropylmalate/(R)-2-methylmalate dehydratase large subunit: leuC; 3-isopropylmalate/(R)-2-methylmalate dehydratase small subunit: leuD.
Step 4: D-erythro-3-Methylmalate => 2-Oxobutanoate. 2-Oxobutanoate + CO2 + NADH + H+ <=> D-erythro-3-Methylmalate + NAD+ (R00994, EC 1.1.1.85). Catalysed by 3-isopropylmalate dehydrogenase: leuB (QLH32_08555).

## Further reactions
  Glycerone phosphate <=> D-Glyceraldehyde 3-phosphate. D-Glyceraldehyde 3-phosphate <=> Glycerone phosphate (R01015, EC 5.3.1.1). Catalysed by triosephosphate isomerase (TIM): tpiA (QLH32_09195).
  3-Phospho-D-glycerate <=> 2-Phospho-D-glycerate. 2-Phospho-D-glycerate <=> 3-Phospho-D-glycerate (R01518, EC 5.4.2.12). Catalysed by 2,3-bisphosphoglycerate-independent phosphoglycerate mutase: gpmI (QLH32_09665).
  2-Phospho-D-glycerate <=> Phosphoenolpyruvate. 2-Phospho-D-glycerate <=> Phosphoenolpyruvate + H2O (R00658, EC 4.2.1.11). Catalysed by enolase 1/2/3: eno (QLH32_01330).
  L-Threonine => 2-Oxobutanoate. L-Threonine <=> 2-Oxobutanoate + Ammonia (R00996, EC 4.3.1.19). Catalysed by threonine dehydratase: ilvA (QLH32_01165).
  L-Methionine => S-Adenosyl-L-methionine. Orthophosphate + Diphosphate + S-Adenosyl-L-methionine <=> ATP + L-Methionine + H2O (R00177, EC 2.5.1.6). Catalysed by S-adenosylmethionine synthetase: metK (QLH32_02585).
  O-Phospho-L-homoserine => L-Threonine. O-Phospho-L-homoserine + H2O <=> L-Threonine + Orthophosphate (R01466, EC 4.2.3.1). Catalysed by threonine synthase: thrC (QLH32_09630).
  D-Fructose 1,6-bisphosphate <=> D-Glyceraldehyde 3-phosphate. D-Fructose 1,6-bisphosphate <=> Glycerone phosphate + D-Glyceraldehyde 3-phosphate (R01068, EC 4.1.2.13). Catalysed by fructose-bisphosphate aldolase, class II: fba (QLH32_02920).
  3-(4-Hydroxyphenyl)pyruvate => L-Tyrosine. L-Tyrosine + 2-Oxoglutarate <=> 3-(4-Hydroxyphenyl)pyruvate + L-Glutamate (R00734, EC 2.6.1.57, 2.6.1.9). Catalysed by histidinol-phosphate aminotransferase: hisC; aromatic-amino-acid transaminase: QLH32_10420.
  Prephenate => L-Arogenate. Oxaloacetate + L-Arogenate <=> L-Aspartate + Prephenate (R01731, EC 2.6.1.57). Catalysed by aromatic-amino-acid transaminase: QLH32_10420.
  L-Arogenate => L-Phenylalanine. L-Arogenate <=> L-Phenylalanine + H2O + CO2 (R00691, EC 4.2.1.51). Catalysed by chorismate mutase / prephenate dehydratase: pheA.
  O-Acetyl-L-serine + Hydrogen sulfide => L-Cysteine. O-Acetyl-L-serine + Hydrogen sulfide <=> L-Cysteine + Acetate (R00897, EC 2.5.1.47). Catalysed by cysteine synthase: cysK (QLH32_09890).
  D-Ribose 5-phosphate => 5-Phospho-alpha-D-ribose 1-diphosphate. ATP + D-Ribose 5-phosphate <=> AMP + 5-Phospho-alpha-D-ribose 1-diphosphate (R01049, EC 2.7.6.1). Catalysed by ribose-phosphate pyrophosphokinase: QLH32_15220.
  3-Methyl-2-oxobutanoic acid => alpha-Isopropylmalate. alpha-Isopropylmalate + CoA <=> Acetyl-CoA + 3-Methyl-2-oxobutanoic acid + H2O (R01213, EC 2.3.3.13). Catalysed by 2-isopropylmalate synthase: leuA (QLH32_13405).
  alpha-Isopropylmalate => (2R,3S)-3-Isopropylmalate. (2R,3S)-3-Isopropylmalate <=> alpha-Isopropylmalate (R10170, EC 4.2.1.33). Catalysed by 3-isopropylmalate/(R)-2-methylmalate dehydratase large subunit: leuC; 3-isopropylmalate/(R)-2-methylmalate dehydratase small subunit: leuD.
  (2R,3S)-3-Isopropylmalate => 4-Methyl-2-oxopentanoate. (2R,3S)-3-Isopropylmalate + NAD+ <=> 4-Methyl-2-oxopentanoate + CO2 + NADH + H+ (R10052, EC 1.1.1.85). Catalysed by 3-isopropylmalate dehydrogenase: leuB.
  L-Glutamate => L-Glutamine. ATP + L-Glutamate + Ammonia <=> ADP + Orthophosphate + L-Glutamine (R00253, EC 6.3.1.2). Catalysed by glutamine synthetase: glnA (QLH32_04960).
  L-Glutamine => L-Glutamate. 2 L-Glutamate + NADP+ <=> L-Glutamine + 2-Oxoglutarate + NADPH + H+ (R00114, EC 1.4.1.13). Catalysed by glutamate synthase (NADPH) large chain: gltB (QLH32_12425).
  Glycine <=> L-Serine. 5,10-Methylenetetrahydrofolate + Glycine + H2O <=> Tetrahydrofolate + L-Serine (R00945, EC 2.1.2.1). Catalysed by glycine hydroxymethyltransferase: glyA (QLH32_00835).
  L-Serine => Pyruvate. L-Serine <=> Pyruvate + Ammonia (R00220, EC 4.3.1.19). Catalysed by threonine dehydratase: ilvA.
  (S)-1-Pyrroline-5-carboxylate => L-Proline. L-Proline + NAD+ <=> (S)-1-Pyrroline-5-carboxylate + NADH + H+ (R01248, EC 1.5.1.2). Catalysed by pyrroline-5-carboxylate reductase: proC.
  O-Phospho-L-serine => L-Cysteine. O-Phospho-L-serine + Hydrogen sulfide <=> L-Cysteine + Orthophosphate (R07274, EC 2.5.1.47). Catalysed by cysteine synthase: cysK.
  O-Acetyl-L-serine => S-Sulfo-L-cysteine. O-Acetyl-L-serine + Thiosulfate <=> S-Sulfo-L-cysteine + Acetate (R03132, EC 2.5.1.144). Catalysed by S-sulfo-L-cysteine synthase (O-acetyl-L-serine-dependent): cysM (QLH32_14085).
  L-Histidinol => L-Histidine. L-Histidinol + 2 NAD+ + H2O <=> L-Histidine + 2 NADH + 2 H+ (R01158, EC 1.1.1.23). Catalysed by histidinol dehydrogenase: hisD.
  L-Leucine <=> 4-Methyl-2-oxopentanoate. L-Leucine + 2-Oxoglutarate <=> 4-Methyl-2-oxopentanoate + L-Glutamate (R01090, EC 2.6.1.42). Catalysed by branched-chain amino acid aminotransferase: QLH32_07930.

## Modules complete in this genome
  Valine/isoleucine biosynthesis, pyruvate => valine / 2-oxobutanoate => isoleucine (M00019)
  Serine biosynthesis, glycerate-3P => serine (M00020)
  Cysteine biosynthesis, serine => cysteine (M00021)
  Shikimate pathway, phosphoenolpyruvate + erythrose-4P => chorismate (M00022)
  Tryptophan biosynthesis, chorismate => tryptophan (M00023)
  Phenylalanine biosynthesis, chorismate => phenylpyruvate => phenylalanine (M00024)
  Histidine biosynthesis, PRPP => histidine (M00026)
  Ornithine biosynthesis, glutamate => ornithine (M00028)
  Citrate cycle, first carbon oxidation, oxaloacetate => 2-oxoglutarate (M00010)
  PRPP biosynthesis, ribose-5P => PRPP (M00005)
  Pentose phosphate pathway, non-oxidative phase, fructose-6P => ribose-5P (M00007)
  Proline biosynthesis, glutamate => proline (M00015)
  Lysine biosynthesis, succinyl-DAP pathway, aspartate => lysine (M00016)
  Isoleucine biosynthesis, threonine => 2-oxobutanoate => isoleucine (M00570)
  Leucine biosynthesis, 2-oxoisovalerate => 2-oxoisocaproate (M00432)
  Arginine biosynthesis, ornithine => arginine (M00844)
